glyoxylate cycle in an organism or community that the file does not name
Subsystem of filtered-Reactions.tbl (DriesClose/Validation-PaRMMoSaHN), a genome-scale metabolic model of an organism or community that the file does not name. It holds 8 reactions and 2 genes.

1. acetyl-CoA:oxaloacetate C-acetyltransferase (thioester-hydrolysing) (rxn00256_c0), EC 2.3.3.3, 2.3.3.16, 2.3.3.1, 4.1.3.7
   H2O + Acetyl-CoA + Oxaloacetate -> H+ + CoA + Citrate  (cytosol)
   Genes: BPNJPA_09110
   KEGG R00351; MetaNetX MNXR96920

2. citrate hydroxymutase (rxn00973_c0), EC 4.2.1.3, 4.2.1.4
   Citrate <-> Isocitrate  (cytosol)
   Genes: BPNJPA_03405
   KEGG R01324; MetaNetX MNXR95384

3. isocitrate hydro-lyase (cis-aconitate-forming) (rxn01388_c0), EC 4.2.1.3, 4.2.1.4
   Isocitrate <-> H2O + cis-Aconitate  (cytosol)
   Genes: BPNJPA_03405
   KEGG R01900; MetaNetX MNXR95387

4. citrate hydro-lyase (cis-aconitate-forming) (rxn00974_c0), EC 4.2.1.3, 4.2.1.4
   Citrate <-> H2O + cis-Aconitate  (cytosol)
   Genes: BPNJPA_03405
   KEGG R01325; MetaNetX MNXR95386

5. isocitrate hydro-lyase (cis-aconitate-forming) (rxn15280_c0), EC 4.2.1.3, 4.2.1.4
   D-threo-Isocitric acid <-> H2O + cis-Aconitate  (cytosol)
   Genes: BPNJPA_03405

6. isocitrate hydro-lyase (cis-aconitate-forming) (rxn15281_c0), EC 4.2.1.3, 4.2.1.4
   D-erythro-Isocitric acid <-> H2O + cis-Aconitate  (cytosol)
   Genes: BPNJPA_03405

7. citrate hydroxymutase (rxn15171_c0), EC 4.2.1.3, 4.2.1.4
   Citrate <-> D-threo-Isocitric acid  (cytosol)
   Genes: BPNJPA_03405

8. citrate hydroxymutase (rxn15172_c0), EC 4.2.1.3, 4.2.1.4
   Citrate <-> D-erythro-Isocitric acid  (cytosol)
   Genes: BPNJPA_03405

Genes: BPNJPA_09110, BPNJPA_03405